glycolate and glyoxylate degradation II in Stanieria cyanosphaera
Subsystem of Stanieria-Cyanosphaera (paromita98/RECONSTRUCTION-OF-GENOME-SCALE-METABOLIC-MODEL), a genome-scale metabolic model of Stanieria cyanosphaera. It holds 3 reactions and 2 genes.

reaction | equation | compartment | EC | gene rule | PMID
rxn08655_c0: Glycolate oxidase | Glycolate + Ubiquinone-8 → Glyoxalate + Ubiquinol-8 | cytosol | 1.1.99.14 | NC_019748_1_1587358_1588605 and NC_019748_1_611851_613194 | -
rxn11933_c0: Glycolate:(FAD) 2-oxidoreductase | H+ + FAD + Glycolate → Glyoxalate + FADH2 | cytosol | 1.1.99.14 | NC_019748_1_1587358_1588605 and NC_019748_1_611851_613194 | -
rxn34300_c0: Glycolate dehydrogenase (NAD) | NAD + Glycolate → H+ + Glyoxalate + NADH | cytosol | 1.1.99.14 | NC_019748_1_1587358_1588605 and NC_019748_1_611851_613194 | -